Cell wall biosynthesis in Streptococcus agalactiae ILRI112
Subsystem of AGORA2 Streptococcus agalactiae ILRI112, a genome-scale metabolic model of Streptococcus agalactiae ILRI112, version 2.01. It holds 58 reactions and 24 genes.

1. CDP-glycerol polyglycerophosphate glycerophosphotransferase
   N-Acetyl-beta-D-mannosaminyl-1,4-N-acetyl-D- glucosaminyldiphosphoundecaprenol + 45 CDPglycerol <=> 45 CMP + 45 H+ + Prenol-45n teichoic acid  (cytosol)

2. D-alanine-polyphosphoribitol ligase
   45 D-alanine + 45 ATP + Prenol-45n teichoic acid => 45 AMP + 45 H2O + 45 Diphosphate + Prenol-45n teichoic acid-alanine substituted  (cytosol)
   Genes: (SAIL_18540 or SAIL_7860) and SAIL_18520 and SAIL_18530 and SAIL_18510

3. Teichoic acid D-alanine substituted export
   Peptidoglycan polymer (n-1 subunits) + Prenol-45n teichoic acid-alanine substituted <=> glycerol teichoic acid (n=45), linked, D-ala substituted + Undecaprenyl phosphate  (cytosol)

4. UDP-N-acetylglucosamine:undecaprenylphosphate N-acetylglucosamine -1-phosphate transferase, EC 2.7.8.33
   UDP-N-acetyl-alpha-D-glucosamine(2-) + Undecaprenyl phosphate => UMP + Undecaprenyl diphospho N-acetyl-glucosamine  (cytosol)
   Genes: SAIL_2040

5. Minor teichoic acid synthesis (n=30)
   H2O + 30 UDP-N-acetyl-D-galactosamine(2-) + 30 UDPglucose <=> minor teichoic acid (acetylgalactosamine glucose phosphate, n=30) + 30 UDP + 30 UMP  (cytosol)

6. phospho-N-acetylmuramoyl-pentapeptide-transferase (gamma-glutamate), EC 2.7.8.13
   UDP-N-acetylmuramoyl-L-alanyl-gamma-D-glutamyl-L-lysyl-D-alanyl-D-alanine + Undecaprenyl phosphate => Undecaprenyl-diphospho-N-acetylmuramoyl-L-alanyl-gamma-D-glutamyl-L-lysyl-D-alanyl-D-alanine + UMP  (cytosol)
   Genes: SAIL_3590

7. UDP-N-acetylglucosamine-N-acetylmuramyl-(pentapeptide)pyrophosphoryl-undecaprenol N-acetylglucosamine transferase, EC 2.4.1.227
   Undecaprenyl-diphospho-N-acetylmuramoyl-L-alanyl-gamma-D-glutamyl-L-lysyl-D-alanyl-D-alanine + UDP-N-acetyl-alpha-D-glucosamine(2-) => H+ + Undecaprenyl-diphospho-N-acetylmuramoyl-(N-acetylglucosamine)-L-alanyl-gamma-D-glutamyl-L-lysyl-D-alanyl-D-alanine + UDP  (cytosol)
   Genes: SAIL_5940

8. glutamine synthetase (uaaGgla), EC 6.3.1.2
   ATP + Ammonium + Undecaprenyl-diphospho-N-acetylmuramoyl-(N-acetylglucosamine)-L-alanyl-gamma-D-glutamyl-L-lysyl-D-alanyl-D-alanine => ADP + H+ + phosphate + Undecaprenyl-diphospho-N-acetylmuramoyl-(N-acetylglucosamine)-L-alanyl-D-isoglutaminyl-L-lysyl-D-alanyl-D-alanine  (cytosol)
   Genes: SAIL_18210

9. phospho-N-acetylmuramoyl-pentapeptide-transferase (meso-2,6-diaminopimelate), EC 2.7.8.13
   Undecaprenyl phosphate + UDP-N-acetylmuramoyl-L-alanyl-D-glutamyl-meso-2,6-diaminopimeloyl-D-alanyl-D-alanine => Undecaprenyl-diphospho-N-acetylmuramoyl-L-alanyl-D-glutamyl-meso-2,6-diaminopimeloyl-D-alanyl-D-alanine + UMP  (cytosol)
   Genes: SAIL_3590

10. UDP-N-acetylglucosamine-N-acetylmuramyl-(pentapeptide)pyrophosphoryl-undecaprenol N-acetylglucosamine transferase, EC 2.4.1.227
   UDP-N-acetyl-alpha-D-glucosamine(2-) + Undecaprenyl-diphospho-N-acetylmuramoyl-L-alanyl-D-glutamyl-meso-2,6-diaminopimeloyl-D-alanyl-D-alanine => H+ + Undecaprenyl-diphospho-N-acetylmuramoyl-(N-acetylglucosamine)-L-ala-D-glu-meso-2,6-diaminopimeloyl-D-ala-D-ala + UDP  (cytosol)
   Genes: SAIL_5940

11. glutamine synthetase (uaagmda), EC 6.3.1.2
   ATP + Ammonium + Undecaprenyl-diphospho-N-acetylmuramoyl-(N-acetylglucosamine)-L-ala-D-glu-meso-2,6-diaminopimeloyl-D-ala-D-ala => ADP + H+ + phosphate + Undecaprenyl-diphospho-N-acetylmuramoyl-(N-acetylglucosamine)-L-alanyl-D-glutaminyl-meso-2,6-diaminopimeloyl-D-alanyl-D-alanine  (cytosol)
   Genes: SAIL_18210

12. Peptidoglycan subunit synthesis
   Peptidoglycan polymer (n-1 subunits) + H+ + Undecaprenyl-diphospho-N-acetylmuramoyl-(N-acetylglucosamine)-L-ala-D-glu-meso-2,6-diaminopimeloyl-D-ala-D-ala => Peptidoglycan polymer (n subunits) + CO2 + Undecaprenyl diphosphate  (cytosol)
   Genes: SAIL_3690 or SAIL_20690 or SAIL_2280

13. undecaprenyl-diphosphatase, EC 3.6.1.27
   H2O + Undecaprenyl diphosphate => H+ + phosphate + Undecaprenyl phosphate  (cytosol)
   Genes: SAIL_2020

14. Teichoic acid glucose substituted export
   Peptidoglycan polymer (n-1 subunits) + Prenol-45n teichoic acid-glucose substituted <=> glycerol teichoic acid (n=45), linked, glucose substituted + Undecaprenyl phosphate  (cytosol)

15. Teichoic acid unsubstituted export
   Peptidoglycan polymer (n-1 subunits) + Prenol-45n teichoic acid <=> glycerol teichoic acid (n=45), linked, unsubstituted + Undecaprenyl phosphate  (cytosol)

16. Polyglycerol-phosphate alpha-glucosyltransferase
   Prenol-45n teichoic acid + 45 UDPglucose <=> 45 H+ + Prenol-45n teichoic acid-glucose substituted + 45 UDP  (cytosol)

17. glucosamine-1-phosphate N-acetyltransferase, EC 2.3.1.157
   Acetyl-CoA + D-Glucosamine 1-phosphate => N-Acetyl-D-glucosamine 1-phosphate + CoA + H+  (cytosol)
   Genes: 1318615.3.1499_5_4.peg

18. glutamine synthetase (uaaAgld), EC 6.3.1.2
   ATP + Ammonium + Undecaprenyl-diphospho-N-acetylmuramoyl-(N-acetylglucosamine)-L-alanyl-D-glutamyl-L-lysyl-D-alanyl-D-alanine => ADP + H+ + phosphate + Undecaprenyl-diphospho-N-acetylmuramoyl-(N-acetylglucosamine)-L-alanyl-D-glutaminyl-L-lysyl-D-alanyl-D-alanine  (cytosol)
   Genes: SAIL_18210

19. Hexadecanoyl(palmitoyl)-glycerol-3-phosphate O-acyltransferase
   Glycerol 3-phosphate + fa6coa,Iso-C16:0 CoA Isohexadecanoyl-CoA <=> 1-hexadecanoyl-sn-glycerol 3-phosphate + CoA  (cytosol)
   Genes: SAIL_570 and SAIL_12750

20. isoheptadecanoyl-UDP-glucosyltransferase (monoglucosyl)
   1,2-Diisoheptadecanoyl-sn-glycerol + UDPglucose <=> H+ + Monoglucosyl-1,2 diisoheptadecanoylglycerol + UDP  (cytosol)

21. isoheptadecanoyl-UDP-glucosyltransferase (diglucosyl)
   Monoglucosyl-1,2 diisoheptadecanoylglycerol + UDPglucose <=> Diglucosyl-1,2 diisoheptadecanoylglycerol + H+ + UDP  (cytosol)

22. isoheptadecanoyl-lipoteichoic acid synthesis (n=24), linked, unsubstituted, EC 2.7.8.12
   24 CDPglycerol + Diglucosyl-1,2 diisoheptadecanoylglycerol <=> 24 CMP + 24 H+ + Isoheptadecanoyllipoteichoic acid (n=24), linked, unsubstituted  (cytosol)

23. Isoheptadecanoyl-lipoteichoic acid synthesis n=24 linked glucose substituted
   Isoheptadecanoyllipoteichoic acid (n=24), linked, unsubstituted + 24 UDPglucose <=> 24 H+ + Isoheptadecanoyllipoteichoic acid (n=24), linked, glucose substituted + 24 UDP  (cytosol)

24. Isoheptadecanoyl-lipoteichoic acid synthesis n=24 unlinked D-alanine substituted
   24 D-alanine + 24 ATP + Isoheptadecanoyllipoteichoic acid (n=24), linked, unsubstituted => 24 AMP + 24 H2O + Isoheptadecanoyllipoteichoic acid (n=24), linked, D-alanine substituted + 24 Diphosphate  (cytosol)
   Genes: SAIL_18510

25. isoheptadecanoyl-lipoteichoic acid synthesis (n=24), linked, N-acetylglucosamine substituted, EC 2.7.8.-
   Isoheptadecanoyllipoteichoic acid (n=24), linked, unsubstituted + 24 UDP-N-acetyl-alpha-D-glucosamine(2-) <=> 24 H+ + Isoheptadecanoyllipoteichoic acid (n=24), linked, N-acetyl-D-glucosamine + 24 UDP  (cytosol)
   Genes: SAIL_2040

26. phosphoglucosamine mutase, EC 5.4.2.10
   D-Glucosamine 1-phosphate <=> D-Glucosamine 6-phosphate  (cytosol)
   Genes: 1318615.3.940_3.peg

27. Stearoyl-glycerol-3-phosphate O-acyltransferase
   Glycerol 3-phosphate + Stearoyl-CoA (n-C18:0CoA) => 1-octadecanoyl-sn-glycerol 3-phosphate + CoA  (cytosol)
   Genes: SAIL_12750 and SAIL_570

28. Stearoyl-UDP-glucosyltransferase monoglucosyl
   1,2-Diacyl-sn-glycerol (dioctadecanoyl, n-C18:0) + UDPglucose => H+ + Monoglucosyl-1,2 distearoylglycerol + UDP  (cytosol)

29. Stearoyl-UDP-glucosyltransferase diglucosyl
   Monoglucosyl-1,2 distearoylglycerol + UDPglucose => Diglucosyl-1,2 distearoylglycerol + H+ + UDP  (cytosol)

30. stearoyl-lipoteichoic acid synthesis (n=24), linked, unsubstituted, EC 2.7.8.12
   24 CDPglycerol + Diglucosyl-1,2 distearoylglycerol <=> 24 CMP + 24 H+ + Stearoyllipoteichoic acid (n=24), linked, unsubstituted  (cytosol)

31. Stearoyl-lipoteichoic acsd synthesis n=24 linked glucose substituted
   Stearoyllipoteichoic acid (n=24), linked, unsubstituted + 24 UDPglucose <=> 24 H+ + Stearoyllipoteichoic acid (n=24), linked, glucose substituted + 24 UDP  (cytosol)

32. Stearoyl-lipoteichoic acid synthesis n=24 unlinked D-alanine substituted
   24 D-alanine + 24 ATP + Stearoyllipoteichoic acid (n=24), linked, unsubstituted => 24 AMP + 24 H2O + 24 Diphosphate + Stearoyllipoteichoic acid (n=24), linked, D-alanine substituted  (cytosol)
   Genes: SAIL_18510

33. stearoyl-lipoteichoic acid synthesis (n=24), linked, N-acetylglucosamine substituted, EC 2.7.8.-
   Stearoyllipoteichoic acid (n=24), linked, unsubstituted + 24 UDP-N-acetyl-alpha-D-glucosamine(2-) <=> 24 H+ + Stearoyllipoteichoic acid (n=24), linked, N-acetyl-D-glucosamine + 24 UDP  (cytosol)
   Genes: SAIL_2040

34. Tetradecanoyl-CoA(myristoyl)-glycerol-3-phosphate O-acyltransferase
   Glycerol 3-phosphate + Tetradecanoyl-CoA (n-C14:0CoA) <=> 1-tetradecanoyl-sn-glycerol 3-phosphate + CoA  (cytosol)
   Genes: SAIL_570 and SAIL_12750

35. DTDP-4-Dehydrorhamnose 3, 5-Epimerase, EC 5.1.3.13
   dTDP-4-dehydro-6-deoxy-alpha-D-glucose(2-) => dTDP-4-dehydro-6-deoxy-L-mannose(2-)  (cytosol)
   Genes: SAIL_13170

36. anteisoheptadecanoyl-lipoteichoic acid synthesis (n=24), linked, unsubstituted, EC 2.7.8.12
   24 CDPglycerol + Diglucosyl-1,2 dianteisoheptadecanoylglycerol <=> Anteisoheptadecanoyllipoteichoic acid (n=24), linked, unsubstituted + 24 CMP + 24 H+  (cytosol)

37. Anteisoheptadecanoyl-lipoteichoic acid synthesis n=24 linked glucose substituted
   Anteisoheptadecanoyllipoteichoic acid (n=24), linked, unsubstituted + 24 UDPglucose <=> Anteisoheptadecanoyllipoteichoic acid (n=24), linked, glucose substituted + 24 H+ + 24 UDP  (cytosol)

38. Anteisoheptadecanoyl-lipoteichoic acid synthesis n=24 unlinked D-alanine substituted
   Anteisoheptadecanoyllipoteichoic acid (n=24), linked, unsubstituted + 24 D-alanine + 24 ATP => Anteisoheptadecanoyllipoteichoic acid (n=24), linked, D-alanine substituted + 24 AMP + 24 H2O + 24 Diphosphate  (cytosol)
   Genes: SAIL_18510

39. anteisoheptadecanoyl-lipoteichoic acid synthesis (n=24), linked, N-acetylglucosamine substituted, EC 2.7.8.-
   Anteisoheptadecanoyllipoteichoic acid (n=24), linked, unsubstituted + 24 UDP-N-acetyl-alpha-D-glucosamine(2-) <=> Anteisoheptadecanoyllipoteichoic acid (n=24), linked, N-acetyl-D-glucosamine + 24 H+ + 24 UDP  (cytosol)
   Genes: SAIL_2040

40. Myristoyl-lipoteichoic acid synthesis n=24 unlinked D-alanine substituted
   24 D-alanine + 24 ATP + Myristoyllipoteichoic acid (n=24), linked, unsubstituted => 24 AMP + 24 H2O + Myristoyllipoteichoic acid (n=24), linked, D-alanine substituted + 24 Diphosphate  (cytosol)
   Genes: SAIL_18510

41. Palmitoyl-lipoteichoic acid synthesis n=24 unlinked D-alanine substituted
   24 D-alanine + 24 ATP + Palmitoyllipoteichoic acid (n=24), linked, unsubstituted => 24 AMP + 24 H2O + Palmitoyllipoteichoic acid (n=24), linked, D-alanine substituted + 24 Diphosphate  (cytosol)
   Genes: SAIL_18510

42. Anteisopentadecanoyl-lipoteichoic acid synthesis n=24 unlinked D-alanine substituted
   Anteisopentadecanoyllipoteichoic acid (n=24), linked, unsubstituted + 24 D-alanine + 24 ATP => Anteisopentadecanoyllipoteichoic acid (n=24), linked, D-alanine substituted + 24 AMP + 24 H2O + 24 Diphosphate  (cytosol)
   Genes: SAIL_18510

43. Isotetradecanoyl-lipoteichoic acid synthesis n=24 unlinked D-alanine substituted
   24 D-alanine + 24 ATP + Isotetradecanoyllipoteichoic acid (n=24), linked, unsubstituted => 24 AMP + 24 H2O + Isotetradecanoyllipoteichoic acid (n=24), linked, D-alanine substituted + 24 Diphosphate  (cytosol)
   Genes: SAIL_18510

44. Isopentadecanoyl-lipoteichoic acid synthesis n=24 unlinked D-alanine substituted
   24 D-alanine + 24 ATP + Isopentadecanoyllipoteichoic acid (n=24), linked, unsubstituted => 24 AMP + 24 H2O + Isopentadecanoyllipoteichoic acid (n=24), linked, D-alanine substituted + 24 Diphosphate  (cytosol)
   Genes: SAIL_18510

45. Isohexadecanoyl-lipoteichoic acid synthesis n=24 unlinked D-alanine substituted
   24 D-alanine + 24 ATP + Isohexadecanoyllipoteichoic acid (n=24), linked, unsubstituted => 24 AMP + 24 H2O + Isohexadecanoyllipoteichoic acid (n=24), linked, D-alanine substituted + 24 Diphosphate  (cytosol)
   Genes: SAIL_18510

46. myristoyl-lipoteichoic acid synthesis (n=24), linked, N-acetylglucosamine substituted, EC 2.7.8.-
   Myristoyllipoteichoic acid (n=24), linked, unsubstituted + 24 UDP-N-acetyl-alpha-D-glucosamine(2-) <=> 24 H+ + Myristoyllipoteichoic acid (n=24), linked, N-acetyl-D-glucosamine + 24 UDP  (cytosol)
   Genes: SAIL_2040

47. palmitoyl-lipoteichoic acid synthesis (n=24), linked, N-acetylglucosamine substituted, EC 2.7.8.-
   Palmitoyllipoteichoic acid (n=24), linked, unsubstituted + 24 UDP-N-acetyl-alpha-D-glucosamine(2-) <=> 24 H+ + Palmitoyllipoteichoic acid (n=24), linked, N-acetyl-D-glucosamine + 24 UDP  (cytosol)
   Genes: SAIL_2040

48. anteisopentadecanoyl-lipoteichoic acid synthesis (n=24), linked, N-acetylglucosamine substituted, EC 2.7.8.-
   Anteisopentadecanoyllipoteichoic acid (n=24), linked, unsubstituted + 24 UDP-N-acetyl-alpha-D-glucosamine(2-) <=> Anteisopentadecanoyllipoteichoic acid (n=24), linked, N-acetyl-D-glucosamine + 24 H+ + 24 UDP  (cytosol)
   Genes: SAIL_2040

49. isotetradecanoyl-lipoteichoic acid synthesis (n=24), linked, N-acetylglucosamine substituted, EC 2.7.8.-
   Isotetradecanoyllipoteichoic acid (n=24), linked, unsubstituted + 24 UDP-N-acetyl-alpha-D-glucosamine(2-) <=> 24 H+ + Isotetradecanoyllipoteichoic acid (n=24), linked, N-acetyl-D-glucosamine + 24 UDP  (cytosol)
   Genes: SAIL_2040

50. isopentadecanoyl-lipoteichoic acid synthesis (n=24), linked, N-acetylglucosamine substituted, EC 2.7.8.-
   Isopentadecanoyllipoteichoic acid (n=24), linked, unsubstituted + 24 UDP-N-acetyl-alpha-D-glucosamine(2-) <=> 24 H+ + Isopentadecanoyllipoteichoic acid (n=24), linked, N-acetyl-D-glucosamine + 24 UDP  (cytosol)
   Genes: SAIL_2040

51. isohexadecanoyl-lipoteichoic acid synthesis (n=24), linked, N-acetylglucosamine substituted, EC 2.7.8.-
   Isohexadecanoyllipoteichoic acid (n=24), linked, unsubstituted + 24 UDP-N-acetyl-alpha-D-glucosamine(2-) <=> 24 H+ + Isohexadecanoyllipoteichoic acid (n=24), linked, N-acetyl-D-glucosamine + 24 UDP  (cytosol)
   Genes: SAIL_2040

52. UDP-N-acetylenolpyruvoylglucosamine reductase, EC 1.1.1.158
   H+ + NADPH + UDP-N-acetyl-3-O-(1-carboxyvinyl)-D-glucosamine => NADP+ + UDP-N-acetylmuramate  (cytosol)
   Genes: SAIL_12250

53. UDP-N-acetylmuramoyl-L-alanine synthetase, EC 6.3.2.8
   L-alanine + ATP + UDP-N-acetylmuramate => ADP + H+ + phosphate + UDP-N-acetylmuramoyl-L-alanine  (cytosol)
   Genes: SAIL_16690

54. UDP-N-acetylmuramoyl-L-alanyl-D-glutamate synthetase, EC 6.3.2.9
   ATP + D-Glutamate + UDP-N-acetylmuramoyl-L-alanine => ADP + H+ + phosphate + UDP-N-acetylmuramoyl-L-alanyl-D-glutamate  (cytosol)
   Genes: SAIL_5930

55. UDP-N-acetylmuramoyl-L-alanyl-D-glutamyl-meso-2,6-diaminopimelate synthetase, EC 6.3.2.13
   meso-2,6-Diaminoheptanedioate + ATP + UDP-N-acetylmuramoyl-L-alanyl-D-glutamate => ADP + H+ + phosphate + UDP-N-acetylmuramoyl-L-alanyl-D-gamma-glutamyl-meso-2,6-diaminopimelate  (cytosol)

56. UDP-N-acetylmuramoyl-L-alanyl-D-glutamyl-meso-2,6-diaminopimeloyl-D-alanyl-D-alanine synthetase, EC 6.3.2.15
   D-Alanyl-D-alanine + ATP + UDP-N-acetylmuramoyl-L-alanyl-D-gamma-glutamyl-meso-2,6-diaminopimelate => ADP + H+ + phosphate + UDP-N-acetylmuramoyl-L-alanyl-D-glutamyl-meso-2,6-diaminopimeloyl-D-alanyl-D-alanine  (cytosol)

57. Undecaprenyl diphosphate synthase, EC 2.5.1.31
   Farnesyl diphosphate + 8 Isopentenyl diphosphate => 8 Diphosphate + Undecaprenyl diphosphate  (cytosol)
   Genes: SAIL_19330

58. URFGTT, EC 2.1.1.-
   2-Octaprenyl-6-methoxy-1,4-benzoquinone + S-Adenosyl-L-methionine => 2-Octaprenyl-3-methyl-6-methoxy-1,4-benzoquinone + S-Adenosyl-L-homocysteine + H+  (cytosol)
   Genes: 1318615.3.438_13.peg or 1318615.3.440_13.peg